A KEGG organism pathway
Organism: Halichoeres trimaculatus (threespot wrasse) (Eukaryotes > Animals > Fishes > other Teleostei)
Derived from the reference map by orthology, which does not show that the pathway is active here.
Only part of this genome's gene assignments is listed here. (part 2 of 2)

[Reaction sequence 2]
(23) (S)-Hydroxyhexanoyl-CoA <=> 3-Oxohexanoyl-CoA. (S)-Hydroxyhexanoyl-CoA + NAD+ <=> 3-Oxohexanoyl-CoA + NADH + H+ (R04748, EC 1.1.1.211, 1.1.1.35). Catalysed by 3-hydroxyacyl-CoA dehydrogenase: hadh; enoyl-CoA hydratase / 3-hydroxyacyl-CoA dehydrogenase / 3,2-trans-enoyl-CoA isomerase: ehhadh; enoyl-CoA hydratase / long-chain 3-hydroxyacyl-CoA dehydrogenase: hadhaa, hadhab.
(24) 3-Oxohexanoyl-CoA <=> Butanoyl-CoA + Acetyl-CoA. Acetyl-CoA + Butanoyl-CoA <=> CoA + 3-Oxohexanoyl-CoA (R01177, EC 2.3.1.16, 2.3.1.9). Catalysed by acetyl-CoA C-acetyltransferase: acat1 (141791311), acat2 (141801852); acetyl-CoA acyltransferase 2: acaa2; acetyl-CoA acyltransferase: hadhb; acetyl-CoA acyltransferase 1: acaa1.
(25) Butanoyl-CoA <=> Crotonoyl-CoA. Butanoyl-CoA + FAD <=> FADH2 + Crotonoyl-CoA (R01175, EC 1.3.3.6, 1.3.8.1, 1.3.8.7). Catalysed by acyl-CoA oxidase: acox1, 141805751, acox3; butyryl-CoA dehydrogenase: acads; acyl-CoA dehydrogenase: acadm; short-chain 2-methylacyl-CoA dehydrogenase: acadsb.
(26) Crotonoyl-CoA <=> (S)-3-Hydroxybutanoyl-CoA. (S)-3-Hydroxybutanoyl-CoA <=> Crotonoyl-CoA + H2O (R03026, EC 4.2.1.17). Catalysed by enoyl-CoA hydratase: echs1; enoyl-CoA hydratase / 3-hydroxyacyl-CoA dehydrogenase / 3,2-trans-enoyl-CoA isomerase: ehhadh; enoyl-CoA hydratase / long-chain 3-hydroxyacyl-CoA dehydrogenase: hadhaa, hadhab.
(27) (S)-3-Hydroxybutanoyl-CoA <=> Acetoacetyl-CoA. (S)-3-Hydroxybutanoyl-CoA + NAD+ <=> Acetoacetyl-CoA + NADH + H+ (R01975, EC 1.1.1.35). Catalysed by 3-hydroxyacyl-CoA dehydrogenase: hadh; enoyl-CoA hydratase / 3-hydroxyacyl-CoA dehydrogenase / 3,2-trans-enoyl-CoA isomerase: ehhadh.
(28) Acetoacetyl-CoA <=> Acetyl-CoA. 2 Acetyl-CoA <=> CoA + Acetoacetyl-CoA (R00238, EC 2.3.1.16, 2.3.1.9). Catalysed by acetyl-CoA C-acetyltransferase: acat1, acat2; acetyl-CoA acyltransferase 2: acaa2; acetyl-CoA acyltransferase: hadhb; acetyl-CoA acyltransferase 1: acaa1.

[Reaction sequence 3]
(1) Acyl-CoA + Acetyl-CoA => 3-Oxoacyl-CoA. Acyl-CoA + Acetyl-CoA <=> CoA + 3-Oxoacyl-CoA (R00391, EC 2.3.1.16). Catalysed by acetyl-CoA acyltransferase 2: acaa2; acetyl-CoA acyltransferase: hadhb.
(2) 3-Oxoacyl-CoA => (3S)-3-Hydroxyacyl-CoA. (3S)-3-Hydroxyacyl-CoA + NAD+ <=> 3-Oxoacyl-CoA + NADH + H+ (R01778, EC 1.1.1.211, 1.1.1.35). Catalysed by 3-hydroxyacyl-CoA dehydrogenase: hadh; enoyl-CoA hydratase / long-chain 3-hydroxyacyl-CoA dehydrogenase: hadhaa, hadhab.
(3) (3S)-3-Hydroxyacyl-CoA => trans-2,3-Dehydroacyl-CoA. (3S)-3-Hydroxyacyl-CoA <=> trans-2,3-Dehydroacyl-CoA + H2O (R02685, EC 4.2.1.17). Catalysed by enoyl-CoA hydratase: echs1; enoyl-CoA hydratase / long-chain 3-hydroxyacyl-CoA dehydrogenase: hadhaa, hadhab.
(4) trans-2,3-Dehydroacyl-CoA => Acyl-CoA. Acyl-CoA + NADP+ <=> trans-2,3-Dehydroacyl-CoA + NADPH + H+ (R07162, EC 1.3.1.38). Catalysed by mitochondrial enoyl-[acyl-carrier protein] reductase / trans-2-enoyl-CoA reductase: mecr.
(5) From the substrate of step 1: Butanoyl-CoA + Acetyl-CoA <=> 3-Oxohexanoyl-CoA. Reaction R01177 (acat1, acat2, acaa2, hadhb, acaa1), as in step 24 of reaction sequence 2.
(6) 3-Oxohexanoyl-CoA <=> (S)-Hydroxyhexanoyl-CoA. Reaction R04748 (hadh, ehhadh, hadhaa, hadhab), as in step 23 of reaction sequence 2.
(7) (S)-Hydroxyhexanoyl-CoA <=> trans-Hex-2-enoyl-CoA. Reaction R04749 (echs1, ehhadh, hadhaa, hadhab), as in step 22 of reaction sequence 2.
(8) trans-Hex-2-enoyl-CoA => Hexanoyl-CoA. trans-Hex-2-enoyl-CoA + NADPH + H+ <=> Hexanoyl-CoA + NADP+ (R06985, EC 1.3.1.38). Catalysed by mitochondrial enoyl-[acyl-carrier protein] reductase / trans-2-enoyl-CoA reductase: mecr.
(9) Hexanoyl-CoA + Acetyl-CoA <=> 3-Oxooctanoyl-CoA. Reaction R04747 (acaa2, hadhb, acaa1), as in step 20 of reaction sequence 2.
(10) 3-Oxooctanoyl-CoA <=> (S)-3-Hydroxyoctanoyl-CoA. Reaction R04745 (hadh, ehhadh, hadhaa, hadhab), as in step 19 of reaction sequence 2.
(11) (S)-3-Hydroxyoctanoyl-CoA <=> trans-Oct-2-enoyl-CoA. Reaction R04746 (echs1, ehhadh, hadhaa, hadhab), as in step 18 of reaction sequence 2.
(12) trans-Oct-2-enoyl-CoA => Octanoyl-CoA. Octanoyl-CoA + NADP+ <=> trans-Oct-2-enoyl-CoA + NADPH + H+ (R03776, EC 1.3.1.38). Catalysed by mitochondrial enoyl-[acyl-carrier protein] reductase / trans-2-enoyl-CoA reductase: mecr.
(13) Octanoyl-CoA + Acetyl-CoA <=> 3-Oxodecanoyl-CoA. Reaction R03778 (acaa2, hadhb, acaa1), as in step 16 of reaction sequence 2.
(14) 3-Oxodecanoyl-CoA <=> (S)-Hydroxydecanoyl-CoA. Reaction R04743 (hadh, ehhadh, hadhaa, hadhab), as in step 15 of reaction sequence 2.
(15) (S)-Hydroxydecanoyl-CoA <=> trans-Dec-2-enoyl-CoA. Reaction R04744 (echs1, ehhadh, hadhaa, hadhab), as in step 14 of reaction sequence 2.
(16) trans-Dec-2-enoyl-CoA => Decanoyl-CoA. Decanoyl-CoA + NADP+ <=> trans-Dec-2-enoyl-CoA + NADPH + H+ (R04753, EC 1.3.1.38). Catalysed by mitochondrial enoyl-[acyl-carrier protein] reductase / trans-2-enoyl-CoA reductase: mecr.
(17) Decanoyl-CoA + Acetyl-CoA <=> 3-Oxododecanoyl-CoA. Reaction R04742 (acaa2, hadhb, acaa1), as in step 12 of reaction sequence 2.
(18) 3-Oxododecanoyl-CoA <=> (S)-3-Hydroxydodecanoyl-CoA. Reaction R04741 (hadh, ehhadh, hadhaa, hadhab), as in step 11 of reaction sequence 2.
(19) (S)-3-Hydroxydodecanoyl-CoA <=> 2-trans-Dodecenoyl-CoA. Reaction R04170 (echs1, ehhadh, hadhaa, hadhab), as in step 10 of reaction sequence 2.
(20) 2-trans-Dodecenoyl-CoA => Lauroyl-CoA. Lauroyl-CoA + NADP+ <=> 2-trans-Dodecenoyl-CoA + NADPH + H+ (R03856, EC 1.3.1.38). Catalysed by mitochondrial enoyl-[acyl-carrier protein] reductase / trans-2-enoyl-CoA reductase: mecr.
(21) Lauroyl-CoA + Acetyl-CoA <=> 3-Oxotetradecanoyl-CoA. Reaction R03858 (acaa2, hadhb, acaa1), as in step 8 of reaction sequence 2.
(22) 3-Oxotetradecanoyl-CoA <=> (S)-3-Hydroxytetradecanoyl-CoA. Reaction R04739 (hadh, ehhadh, hadhaa, hadhab), as in step 7 of reaction sequence 2.
(23) (S)-3-Hydroxytetradecanoyl-CoA <=> trans-Tetradec-2-enoyl-CoA. Reaction R04740 (echs1, ehhadh, hadhaa, hadhab), as in step 6 of reaction sequence 2.
(24) trans-Tetradec-2-enoyl-CoA => Tetradecanoyl-CoA. Tetradecanoyl-CoA + NADP+ <=> trans-Tetradec-2-enoyl-CoA + NADPH + H+ (R03989, EC 1.3.1.38). Catalysed by mitochondrial enoyl-[acyl-carrier protein] reductase / trans-2-enoyl-CoA reductase: mecr.
(25) Tetradecanoyl-CoA + Acetyl-CoA <=> 3-Oxopalmitoyl-CoA. Reaction R03991 (acaa2, hadhb, acaa1), as in step 4 of reaction sequence 2.
(26) 3-Oxopalmitoyl-CoA <=> (S)-3-Hydroxyhexadecanoyl-CoA. Reaction R04737 (hadh, ehhadh, hadhaa, hadhab), as in step 3 of reaction sequence 2.
(27) (S)-3-Hydroxyhexadecanoyl-CoA <=> trans-Hexadec-2-enoyl-CoA. Reaction R04738 (echs1, ehhadh, hadhaa, hadhab), as in step 2 of reaction sequence 2.
(28) trans-Hexadec-2-enoyl-CoA => Palmitoyl-CoA. Palmitoyl-CoA + NADP+ <=> trans-Hexadec-2-enoyl-CoA + NADPH + H+ (R01278, EC 1.3.1.38). Catalysed by mitochondrial enoyl-[acyl-carrier protein] reductase / trans-2-enoyl-CoA reductase: mecr.

[Reaction sequence 4]
(1) (6Z,9Z,12Z,15Z,18Z,21Z)-Tetracosahexaenoyl-CoA => (2E,6Z,9Z,12Z,15Z,18Z,21Z)-Tetracosaheptaenoyl-CoA. (6Z,9Z,12Z,15Z,18Z,21Z)-Tetracosahexaenoyl-CoA + Oxygen <=> (2E,6Z,9Z,12Z,15Z,18Z,21Z)-Tetracosaheptaenoyl-CoA + Hydrogen peroxide (R07934, EC 1.3.3.6). Catalysed by acyl-CoA oxidase: acox1, 141805751, acox3.
(2) (2E,6Z,9Z,12Z,15Z,18Z,21Z)-Tetracosaheptaenoyl-CoA => (3R,6Z,9Z,12Z,15Z,18Z,21Z)-3-Hydroxytetracosahexaenoyl-CoA. (3R,6Z,9Z,12Z,15Z,18Z,21Z)-3-Hydroxytetracosahexaenoyl-CoA <=> (2E,6Z,9Z,12Z,15Z,18Z,21Z)-Tetracosaheptaenoyl-CoA + H2O (R07935, EC 4.2.1.119). Catalysed by (3R)-3-hydroxyacyl-CoA dehydrogenase / 3a,7a,12a-trihydroxy-5b-cholest-24-enoyl-CoA hydratase / enoyl-CoA hydratase 2: hsd17b4 (141790919).
(3) (3R,6Z,9Z,12Z,15Z,18Z,21Z)-3-Hydroxytetracosahexaenoyl-CoA => (6Z,9Z,12Z,15Z,18Z,21Z)-3-Oxotetracosahexaenoyl-CoA. (3R,6Z,9Z,12Z,15Z,18Z,21Z)-3-Hydroxytetracosahexaenoyl-CoA + NAD+ <=> (6Z,9Z,12Z,15Z,18Z,21Z)-3-Oxotetracosahexaenoyl-CoA + NADH + H+ (R07936, EC 1.1.1.-). Catalysed by (3R)-3-hydroxyacyl-CoA dehydrogenase / 3a,7a,12a-trihydroxy-5b-cholest-24-enoyl-CoA hydratase / enoyl-CoA hydratase 2: hsd17b4.
(4) (6Z,9Z,12Z,15Z,18Z,21Z)-3-Oxotetracosahexaenoyl-CoA => (4Z,7Z,10Z,13Z,16Z,19Z)-Docosahexaenoyl-CoA. (4Z,7Z,10Z,13Z,16Z,19Z)-Docosahexaenoyl-CoA + Acetyl-CoA <=> CoA + (6Z,9Z,12Z,15Z,18Z,21Z)-3-Oxotetracosahexaenoyl-CoA (R07937, EC 2.3.1.16, 2.3.1.176). Catalysed by acetyl-CoA acyltransferase 1: acaa1; sterol carrier protein 2: scp2a (141804323).
(5) New starting compound: (6Z,9Z,12Z,15Z,18Z)-Tetracosapentaenoyl-CoA => (2E,6Z,9Z,12Z,15Z,18Z)-Tetracosahexaenoyl-CoA. (6Z,9Z,12Z,15Z,18Z)-Tetracosapentaenoyl-CoA + Oxygen <=> (2E,6Z,9Z,12Z,15Z,18Z)-Tetracosahexaenoyl-CoA + Hydrogen peroxide (R07950, EC 1.3.3.6). Catalysed by acyl-CoA oxidase: acox1, 141805751, acox3.
(6) (2E,6Z,9Z,12Z,15Z,18Z)-Tetracosahexaenoyl-CoA => (3R,6Z,9Z,12Z,15Z,18Z)-3-Hydroxytetracosapentaenoyl-CoA. (3R,6Z,9Z,12Z,15Z,18Z)-3-Hydroxytetracosapentaenoyl-CoA <=> (2E,6Z,9Z,12Z,15Z,18Z)-Tetracosahexaenoyl-CoA + H2O (R07951, EC 4.2.1.119). Catalysed by (3R)-3-hydroxyacyl-CoA dehydrogenase / 3a,7a,12a-trihydroxy-5b-cholest-24-enoyl-CoA hydratase / enoyl-CoA hydratase 2: hsd17b4.
(7) (3R,6Z,9Z,12Z,15Z,18Z)-3-Hydroxytetracosapentaenoyl-CoA => (6Z,9Z,12Z,15Z,18Z)-3-Oxotetracosapentaenoyl-CoA. (3R,6Z,9Z,12Z,15Z,18Z)-3-Hydroxytetracosapentaenoyl-CoA + NAD+ <=> (6Z,9Z,12Z,15Z,18Z)-3-Oxotetracosapentaenoyl-CoA + NADH + H+ (R07952, EC 1.1.1.-). Catalysed by (3R)-3-hydroxyacyl-CoA dehydrogenase / 3a,7a,12a-trihydroxy-5b-cholest-24-enoyl-CoA hydratase / enoyl-CoA hydratase 2: hsd17b4.
(8) (6Z,9Z,12Z,15Z,18Z)-3-Oxotetracosapentaenoyl-CoA => (4Z,7Z,10Z,13Z,16Z)-Docosapentaenoyl-CoA. (4Z,7Z,10Z,13Z,16Z)-Docosapentaenoyl-CoA + Acetyl-CoA <=> CoA + (6Z,9Z,12Z,15Z,18Z)-3-Oxotetracosapentaenoyl-CoA (R07953, EC 2.3.1.16, 2.3.1.176). Catalysed by acetyl-CoA acyltransferase 1: acaa1; sterol carrier protein 2: scp2a.

[Reaction sequence 5]
(1) Acetyl-CoA => Malonyl-CoA. ATP + Acetyl-CoA + HCO3- <=> ADP + Orthophosphate + Malonyl-CoA (R00742, EC 6.4.1.2). Catalysed by acetyl-CoA carboxylase / biotin carboxylase 1: acaca (141792300).
(2) Malonyl-CoA => Malonyl-[acyl-carrier protein]. Malonyl-CoA + Acyl-carrier protein <=> CoA + Malonyl-[acyl-carrier protein] (R01626, EC 2.3.1.85). Catalysed by fatty acid synthase, animal type: fasn.
(3) From the substrate of step 1: Acetyl-CoA => Acetyl-[acyl-carrier protein]. Acetyl-CoA + Acyl-carrier protein <=> CoA + Acetyl-[acyl-carrier protein] (R01624, EC 2.3.1.85). Catalysed by fatty acid synthase, animal type: fasn.
(4) Acetyl-[acyl-carrier protein] + Malonyl-[acyl-carrier protein] => Acetoacetyl-[acp]. Reaction R04355 (fasn, oxsm), as in step 1 of reaction sequence 1.

[Further reactions]
- Hexadecanoic acid => Palmitoyl-CoA. ATP + Hexadecanoic acid + CoA <=> AMP + Palmitoyl-CoA + Diphosphate (R01280, EC 6.2.1.3). Catalysed by long-chain-fatty-acid---CoA ligase: acsl5 (141784941), acsl1a (141785056), acsl2 (141790465), acsl6 (141791430), acsl4a (141793272), 141793615, acsl3a (141797910), acsl3b (141804568); long-chain-fatty-acid---CoA ligase: acsbg2 (141788839), 141790475.
- Hexadecanoyl-[acp] => Hexadecanoic acid. Hexadecanoyl-[acp] + H2O <=> Acyl-carrier protein + Hexadecanoic acid (R01706, EC 2.3.1.85). Catalysed by fatty acid synthase, animal type: fasn.
- Hexadecanoyl-[acp] => 3-Oxostearoyl-[acp]. Hexadecanoyl-[acp] + Malonyl-[acyl-carrier protein] <=> 3-Oxostearoyl-[acp] + Acyl-carrier protein + CO2 (R07762, EC 2.3.1.179). Catalysed by 3-oxoacyl-[acyl-carrier-protein] synthase II: oxsm.
- Palmitoyl-CoA => Hexadecanoic acid. Palmitoyl-CoA + H2O <=> CoA + Hexadecanoic acid (R01274, EC 3.1.2.22). Catalysed by palmitoyl-protein thioesterase: 141800645, ppt1 (141803037), ppt2b (141803534).
- 3-Oxostearoyl-CoA => 3-Hydroxyoctadecanoyl-CoA. 3-Oxostearoyl-CoA + NADPH + H+ <=> 3-Hydroxyoctadecanoyl-CoA + NADP+ (R07759, EC 1.1.1.330). Catalysed by 17beta-estradiol 17-dehydrogenase / very-long-chain 3-oxoacyl-CoA reductase: hsd17b12b (141788377), hsd20b2 (141791777), hsd17b12a (141797172).
- 3-Hydroxyoctadecanoyl-CoA => (2E)-Octadecenoyl-CoA. 3-Hydroxyoctadecanoyl-CoA <=> (2E)-Octadecenoyl-CoA + H2O (R07760, EC 4.2.1.134). Catalysed by very-long-chain (3R)-3-hydroxyacyl-CoA dehydratase: 141787350, hacd3 (141796435), hacd1 (141807208), hacd2 (141808895), hacd4 (141811311).
- (2E)-Octadecenoyl-CoA => Stearoyl-CoA. (2E)-Octadecenoyl-CoA + NADPH + H+ <=> Stearoyl-CoA + NADP+ (R07761, EC 1.3.1.93). Catalysed by very-long-chain enoyl-CoA reductase: tecrb (141804123), tecrl2a (141807467), tecra (141809495).
- Links Stearoyl-CoA and Oleoyl-CoA. Stearoyl-CoA + 2 Ferrocytochrome b5 + Oxygen + 2 H+ <=> Oleoyl-CoA + 2 Ferricytochrome b5 + 2 H2O (R02222, EC 1.14.19.1). Catalysed by stearoyl-CoA desaturase (Delta-9 desaturase): scd (141785580), scdb (141795353).
- Linoleoyl-CoA => gamma-Linolenoyl-CoA. Linoleoyl-CoA + 2 Ferrocytochrome b5 + Oxygen + 2 H+ <=> gamma-Linolenoyl-CoA + 2 Ferricytochrome b5 + 2 H2O (R03814, EC 1.14.19.3). Catalysed by acyl-CoA 6-desaturase (Delta-6 desaturase): fads2 (141795951).
- (9Z,12Z,15Z)-Octadecatrienoyl-CoA => (6Z,9Z,12Z,15Z)-Octadecatetraenoyl-CoA. (9Z,12Z,15Z)-Octadecatrienoyl-CoA + 2 Ferrocytochrome b5 + Oxygen + 2 H+ <=> (6Z,9Z,12Z,15Z)-Octadecatetraenoyl-CoA + 2 Ferricytochrome b5 + 2 H2O (R07933, EC 1.14.19.3). Catalysed by acyl-CoA 6-desaturase (Delta-6 desaturase): fads2.
- Oleoyl-CoA => (6Z,9Z)-Octadecadienoyl-CoA. Oleoyl-CoA + 2 Ferrocytochrome b5 + Oxygen + 2 H+ <=> (6Z,9Z)-Octadecadienoyl-CoA + 2 Ferricytochrome b5 + 2 H2O (R12167, EC 1.14.19.3). Catalysed by acyl-CoA 6-desaturase (Delta-6 desaturase): fads2.
- L-Palmitoylcarnitine => Palmitoyl-CoA. Palmitoyl-CoA + L-Carnitine <=> CoA + L-Palmitoylcarnitine (R01923, EC 2.3.1.21). Catalysed by carnitine O-palmitoyltransferase 1, liver isoform: 141784887, cpt1b (141796399), cpt1ab (141797024), cpt1a2b (141809173); carnitine O-palmitoyltransferase 2: cpt2 (141788862).
- (9Z,12Z,15Z,18Z,21Z)-Tetracosapentaenoyl-CoA => (6Z,9Z,12Z,15Z,18Z,21Z)-Tetracosahexaenoyl-CoA. (9Z,12Z,15Z,18Z,21Z)-Tetracosapentaenoyl-CoA + 2 Ferrocytochrome b5 + Oxygen + 2 H+ <=> (6Z,9Z,12Z,15Z,18Z,21Z)-Tetracosahexaenoyl-CoA + 2 Ferricytochrome b5 + 2 H2O (R11110, EC 1.14.19.3). Catalysed by acyl-CoA 6-desaturase (Delta-6 desaturase): fads2.
- (9Z,12Z,15Z,18Z)-Tetracosatetraenoyl-CoA => (6Z,9Z,12Z,15Z,18Z)-Tetracosapentaenoyl-CoA. (9Z,12Z,15Z,18Z)-Tetracosatetraenoyl-CoA + 2 Ferrocytochrome b5 + Oxygen + 2 H+ <=> (6Z,9Z,12Z,15Z,18Z)-Tetracosapentaenoyl-CoA + 2 Ferricytochrome b5 + 2 H2O (R11111, EC 1.14.19.3). Catalysed by acyl-CoA 6-desaturase (Delta-6 desaturase): fads2.
- Icosenoyl-CoA => (8Z,11Z)-Icosadienoyl-CoA. Icosenoyl-CoA + 2 Ferrocytochrome b5 + Oxygen + 2 H+ <=> (8Z,11Z)-Icosadienoyl-CoA + 2 Ferricytochrome b5 + 2 H2O (R12168, EC 1.14.19.3). Catalysed by acyl-CoA 6-desaturase (Delta-6 desaturase): fads2.
- (11Z,14Z,17Z)-Icosatrienoyl-CoA => (8Z,11Z,14Z,17Z)-Icosatetraenoyl-CoA. (11Z,14Z,17Z)-Icosatrienoyl-CoA + 2 Ferrocytochrome b5 + Oxygen + 2 H+ <=> (8Z,11Z,14Z,17Z)-Icosatetraenoyl-CoA + 2 Ferricytochrome b5 + 2 H2O (R12170, EC 1.14.19.3). Catalysed by acyl-CoA 6-desaturase (Delta-6 desaturase): fads2.
- (11Z,14Z)-Icosadienoyl-CoA => 8,11,14-Eicosatrienoyl-CoA. (11Z,14Z)-Icosadienoyl-CoA + 2 Ferrocytochrome b5 + Oxygen + 2 H+ <=> 8,11,14-Eicosatrienoyl-CoA + 2 Ferricytochrome b5 + 2 H2O (R12171, EC 1.14.19.3). Catalysed by acyl-CoA 6-desaturase (Delta-6 desaturase): fads2.
- Malonate => Malonyl-CoA. ATP + Malonate + CoA <=> AMP + Diphosphate + Malonyl-CoA (R12300, EC 6.2.1.76, 6.2.1.-). Catalysed by malonyl-CoA/methylmalonyl-CoA synthetase: acsf3 (141787637).

[Other genes on the map]
- elovl5 (141794874): elongation of very long chain fatty acids protein 5 [K10244; EC 2.3.1.199]
- elovl8b (141788990): elongation of very long chain fatty acids protein 4 [K10249; EC 2.3.1.199]
- elovl4a (141800958): elongation of very long chain fatty acids protein 4 [K10249; EC 2.3.1.199]
- 141802095: elongation of very long chain fatty acids protein 4 [K10249; EC 2.3.1.199]
- elovl8a (141804255): elongation of very long chain fatty acids protein 4 [K10249; EC 2.3.1.199]
- elovl7a (141791049): elongation of very long chain fatty acids protein 7 [K10250; EC 2.3.1.199]
- hsd17b8 (141803140): 17beta-estradiol 17-dehydrogenase / 3alpha(17beta)-hydroxysteroid dehydrogenase (NAD+) / 3-oxoacyl-[acyl-carrier protein] reductase alpha subunit [K13370; EC 1.1.1.62, 1.1.1.239]

The pathway described above: Fatty acid metabolism - Halichoeres trimaculatus (threespot wrasse)
KEGG pathway htc01212

[Modules complete in this genome]
- beta-Oxidation, acyl-CoA synthesis (M00086)
- Fatty acid elongation in endoplasmic reticulum (M00415)
- Fatty acid biosynthesis, initiation (M00082)
- Fatty acid biosynthesis, elongation (M00083)
- Fatty acid elongation in mitochondria (M00085)
- beta-Oxidation (M00087)
- beta-Oxidation, peroxisome, VLCFA (M00861)
